One subsystem of P3_C8 (Mvgnu/glyclact), a genome-scale metabolic model of an organism or community that the file does not name: 111 reactions and 132 genes.
The model file names no subsystems; reactions are grouped by the subsystem or pathway that their identifiers have in BiGG, VMH, KEGG or MetaCyc, so a group may be only a fragment of its pathway.

reaction | equation | compartment | EC | gene rule | PMID
4-Hydroxy-L-threonine kinase | 4-Hydroxy-L-threonine + ATP -> ADP + H+ + O-Phospho-4-hydroxy-L-threonine | cytosol | 2.7.1 | - | -
4-amino-4-deoxychorismate synthase | Chorismate + L-Glutamine -> 4-amino-4-deoxychorismate + L-Glutamate | cytosol | 2.6.1.85 | BCBOFKEN_05253 or (BCBOFKEN_05540 and BCBOFKEN_05541) | -
4-aminobenzoate synthase | 4-amino-4-deoxychorismate -> 4-Aminobenzoate + H+ + Pyruvate | cytosol | 4.1.3.38 | BCBOFKEN_05327 or BCBOFKEN_05539 | -
Dihydropteroate synthase | 4-Aminobenzoate + 6-hydroxymethyl-dihydropterin pyrophosphate -> Dihydropteroate + Diphosphate | cytosol | 2.5.1.15 | BCBOFKEN_05538 | -
Dihydrofolate synthase | ATP + Dihydropteroate + L-Glutamate -> ADP + 7,8-Dihydrofolate + H+ + Phosphate | cytosol | 6.3.2.12, 6.3.2.17 | BCBOFKEN_04692 | -
Dihydrofolate reductase | 7,8-Dihydrofolate + H+ + NADPH <-> NADP+ + 5,6,7,8-Tetrahydrofolate | cytosol | 1.5.1.3 | BCBOFKEN_00653 or BCBOFKEN_02306 or BCBOFKEN_03372 | -
1-deoxy-D-xylulose 5-phosphate synthase | Glyceraldehyde 3-phosphate + H+ + Pyruvate -> CO2 + 1-deoxy-D-xylulose 5-phosphate | cytosol | 2.2.1.7 | BCBOFKEN_00194 | -
1-deoxy-D-xylulose reductoisomerase | 1-deoxy-D-xylulose 5-phosphate + H+ + NADPH -> 2-C-methyl-D-erythritol 4-phosphate + NADP+ | cytosol | 1.1.1.267 | BCBOFKEN_00564 or BCBOFKEN_01693 | -
2-C-methyl-D-erythritol 4-phosphate cytidylyltransferase | 2-C-methyl-D-erythritol 4-phosphate + CTP + H+ -> 4-(cytidine 5'-diphospho)-2-C-methyl-D-erythritol + Diphosphate | cytosol | 2.7.7.60 | BCBOFKEN_05349 | -
4-(cytidine 5'-diphospho)-2-C-methyl-D-erythritol kinase | 4-(cytidine 5'-diphospho)-2-C-methyl-D-erythritol + ATP -> 2-phospho-4-(cytidine 5'-diphospho)-2-C-methyl-D-erythritol + ADP + H+ | cytosol | 2.7.1.148 | BCBOFKEN_05567 | -
2-C-methyl-D-erythritol 2,4-cyclodiphosphate synthase | 2-phospho-4-(cytidine 5'-diphospho)-2-C-methyl-D-erythritol -> 2-C-methyl-D-erythritol 2,4-cyclodiphosphate + CMP | cytosol | 4.6.1.12 | BCBOFKEN_05350 | -
2C-methyl-D-erythritol 2,4 cyclodiphosphate dehydratase | 2-C-methyl-D-erythritol 2,4-cyclodiphosphate + NADH -> 1-hydroxy-2-methyl-2-(E)-butenyl 4-diphosphate + H2O + NAD+ | cytosol | - | BCBOFKEN_00091 | -
1-hydroxy-2-methyl-2-(E)-butenyl 4-diphosphate reductase (dmpp) | 1-hydroxy-2-methyl-2-(E)-butenyl 4-diphosphate + H+ + NADH -> Dimethylallyl diphosphate + H2O + NAD+ | cytosol | 1.17.1.2 | BCBOFKEN_00082 or BCBOFKEN_01242 | -
Dimethylallyltranstransferase | Dimethylallyl diphosphate + Isopentenyl diphosphate -> Geranyl diphosphate + Diphosphate | cytosol | 2.5.1.1 | BCBOFKEN_00193 | -
Geranyltranstransferase | Geranyl diphosphate + Isopentenyl diphosphate -> Farnesyl diphosphate + Diphosphate | cytosol | 2.5.1.10 | BCBOFKEN_00193 | -
Octaprenyl pyrophosphate synthase | Farnesyl diphosphate + 5 Isopentenyl diphosphate -> All-trans-Octaprenyl diphosphate + 5 Diphosphate | cytosol | 2.5.1.90 | - | -
Undecaprenyl diphosphate synthase | Farnesyl diphosphate + 8 Isopentenyl diphosphate + H+ -> 8 Diphosphate + Undecaprenyl diphosphate | cytosol | 2.5.1.31 | - | -
Isopentenyl-diphosphate D-isomerase | Isopentenyl diphosphate <-> Dimethylallyl diphosphate | cytosol | 5.3.3.2 | BCBOFKEN_01241 | -
1-hydroxy-2-methyl-2-(E)-butenyl 4-diphosphate reductase (ipdp) | 1-hydroxy-2-methyl-2-(E)-butenyl 4-diphosphate + H+ + NADH -> H2O + Isopentenyl diphosphate + NAD+ | cytosol | 1.17.1.2 | BCBOFKEN_00082 or BCBOFKEN_01242 | -
Thiazole phosphate synthesis | ATP + L-Cysteine + 1-deoxy-D-xylulose 5-phosphate + L-Tyrosine -> 4-Hydroxy-benzyl alcohol + 4-Methyl-5-(2-phosphoethyl)-thiazole + L-Alanine + AMP + CO2 + H2O + H+ + Diphosphate | cytosol | - | BCBOFKEN_04173 or BCBOFKEN_04498 or BCBOFKEN_04719 or (BCBOFKEN_04498 and BCBOFKEN_04719) | -
Thiamine-phosphate diphosphorylase | 2-Methyl-4-amino-5-hydroxymethylpyrimidine diphosphate + 4-Methyl-5-(2-phosphoethyl)-thiazole + H+ -> Diphosphate + Thiamin monophosphate | cytosol | 2.5.1.3 | BCBOFKEN_03592 or BCBOFKEN_04500 | -
Thiamine-phosphate kinase | ATP + Thiamin monophosphate -> ADP + Thiamine diphosphate | cytosol | 2.7.4.16 | - | -
Thiamin pyrophosphatase | H2O + Thiamine diphosphate -> H+ + Phosphate + Thiamin monophosphate | cytosol | 3.6.1.-, 3.6.1.15 | BCBOFKEN_00776 or BCBOFKEN_02899 | -
8-amino-7-oxononanoate synthase | L-Alanine + H+ + Pimeloyl-CoA <-> 8-Amino-7-oxononanoate + CO2 + CoA | cytosol | 2.3.1.47 | - | -
Adenosylmethionine-8-amino-7-oxononanoate transaminase | 8-Amino-7-oxononanoate + S-Adenosyl-L-methionine <-> S-Adenosyl-4-methylthio-2-oxobutanoate + 7,8-Diaminononanoate | cytosol | 2.6.1.62 | BCBOFKEN_00253 or BCBOFKEN_01124 | -
Dethiobiotin synthase | ATP + CO2 + 7,8-Diaminononanoate -> ADP + Dethiobiotin + 3 H+ + Phosphate | cytosol | 6.3.3.3 | BCBOFKEN_00254 | -
Biotin synthase | Dethiobiotin + 2 Sulfur <-> Biotin + Hydrogen sulfide | cytosol | 2.8.1.6 | BCBOFKEN_00062 | -
Glutamyl-tRNA synthetase | ATP + L-Glutamate + TRNA (Glu) -> AMP + L-Glutamyl-tRNA(Glu) + Diphosphate | cytosol | 6.1.1.17, 6.1.1.24 | BCBOFKEN_05351 | -
Glutamyl-tRNA reductase | L-Glutamyl-tRNA(Glu) + H+ + NADPH -> L-Glutamate 1-semialdehyde + NADP+ + TRNA (Glu) | cytosol | 1.2.1.70 | BCBOFKEN_04682 | -
Glutamate-1-semialdehyde aminotransferase | L-Glutamate 1-semialdehyde <-> 5-Amino-4-oxopentanoate | cytosol | 5.4.3.8 | BCBOFKEN_03498 or BCBOFKEN_04687 | -
Porphobilinogen synthase | 2 5-Amino-4-oxopentanoate -> 2 H2O + H+ + Porphobilinogen | cytosol | 4.2.1.24 | BCBOFKEN_04686 | -
Hydroxymethylbilane synthase | H2O + 4 Porphobilinogen -> Hydroxymethylbilane + 4 Ammonium | cytosol | 2.5.1.61, 4.3.1.8 | BCBOFKEN_04684 | -
Uroporphyrinogen-III synthase | Hydroxymethylbilane -> H2O + Uroporphyrinogen III | cytosol | 4.2.1.75 | BCBOFKEN_04685 | -
Uroporphyrinogen methyltransferase | 2 S-Adenosyl-L-methionine + Uroporphyrinogen III -> 2 S-Adenosyl-L-homocysteine + Dihydrosirohydrochlorin + H+ | cytosol | 2.1.1.107 | BCBOFKEN_04685 | -
Sirohydrochlorin dehydrogenase (NAD) | Dihydrosirohydrochlorin + NAD+ -> H+ + NADH + Sirohydrochlorin | cytosol | 1.3.1.76 | - | -
Sirohydrochlorin ferrochelatase | Fe2+ + Sirohydrochlorin -> 3 H+ + Siroheme | cytosol | 4.99.1.4 | - | -
Uroporphyrinogen decarboxylase (uroporphyrinogen III) | 4 H+ + Uroporphyrinogen III -> 4 CO2 + Coproporphyrinogen III | cytosol | 4.1.1.37 | BCBOFKEN_03762 | -
Coproporphyrinogen oxidase (O2 required) | Coproporphyrinogen III + 2 H+ + O2 -> 2 CO2 + 2 H2O + Protoporphyrinogen IX | cytosol | 1.3.3.3 | BCBOFKEN_00055 or BCBOFKEN_00062 or BCBOFKEN_04810 | -
Protoporphyrinogen oxidase (aerobic) | 1.5 O2 + Protoporphyrinogen IX -> 3 H2O + Protoporphyrin | cytosol | 1.3.3.4 | BCBOFKEN_03129 or BCBOFKEN_03760 | -
Oxygen Independent coproporphyrinogen-III oxidase | 2 S-Adenosyl-L-methionine + Coproporphyrinogen III -> 2 CO2 + 2 5'-Deoxyadenosine + 2 L-Methionine + Protoporphyrinogen IX | cytosol | 1.3.98.3, 1.3.99.22 | BCBOFKEN_05456 | -
5'-deoxyadenosine nuclosidase | 5'-Deoxyadenosine + H2O -> 5'-deoxyribose + Adenine | cytosol | - | - | -
GSEALD | L-Glutamate 1-semialdehyde + H2O + NADP+ -> L-Glutamate + 2 H+ + NADPH | cytosol | - | - | -
S-adenosylmethione:2-demthylmenaquinole methyltransferase (menaquinone 8) | 2-Demethylmenaquinol 8 + S-Adenosyl-L-methionine -> S-Adenosyl-L-homocysteine + H+ + Menaquinol 8 | cytosol | 2.1.1.163 | BCBOFKEN_03034 or BCBOFKEN_04304 | -
S-adenosylmethione:2-demethylmenaquinone methyltransferase | 2-Demethylmenaquinone 8 + S-Adenosyl-L-methionine -> S-Adenosyl-L-homocysteine + H+ + Menaquinone 8 | cytosol | - | BCBOFKEN_05648 | -
5-amino-6-(5-phosphoribosylamino)uracil reductase | 5-Amino-6-(5'-phosphoribosylamino)uracil + H+ + NADPH -> 5-Amino-6-(5'-phosphoribitylamino)uracil + NADP+ | cytosol | 1.1.1.193 | BCBOFKEN_00263 | -
Pyrimidine phosphatase | 5-Amino-6-(5'-phosphoribitylamino)uracil + H2O -> 4-(1-D-Ribitylamino)-5-aminouracil + Phosphate | cytosol | 3.1.3.-, 3.1.3.104 | BCBOFKEN_00260 | -
Riboflavin synthase | 4-(1-D-Ribitylamino)-5-aminouracil + 3,4-dihydroxy-2-butanone 4-phosphate -> 6,7-Dimethyl-8-(1-D-ribityl)lumazine + 2 H2O + Phosphate | cytosol | 2.5.1.78, 2.5.1.9 | BCBOFKEN_00260 or (BCBOFKEN_00260 and BCBOFKEN_00262) | -
Riboflavin synthase | 2 6,7-Dimethyl-8-(1-D-ribityl)lumazine -> 4-(1-D-Ribitylamino)-5-aminouracil + Riboflavin C17H20N4O6 | cytosol | 2.5.1.9 | BCBOFKEN_00260 or (BCBOFKEN_00260 and BCBOFKEN_00262) | -
Flavin reductase | H+ + NADPH + Riboflavin C17H20N4O6 -> NADP+ + Reduced riboflavin | cytosol | 1.5.1.30, 1.5.1.41 | - | -
Riboflavin kinase | ATP + Riboflavin C17H20N4O6 -> ADP + FMN C17H19N4O9P + H+ | cytosol | 2.7.1.26 | BCBOFKEN_00576 | -
FMN adenylyltransferase | ATP + FMN C17H19N4O9P + H+ -> FAD + Diphosphate | cytosol | 2.7.7.2 | BCBOFKEN_00576 | -
FMN reductase | FMN C17H19N4O9P + H+ + NADPH -> Reduced FMN + NADP+ | cytosol | 1.5.1.-, 1.5.1.38, 1.5.1.39 | BCBOFKEN_02269 or BCBOFKEN_02623 | -
Aspartate 1-decarboxylase | L-Aspartate + H+ -> Beta-Alanine + CO2 | cytosol | 4.1.1.11, 4.1.1.15 | BCBOFKEN_01198 or BCBOFKEN_02040 or BCBOFKEN_04560 | -
Pantothenate synthase | Beta-Alanine + ATP + (R)-Pantoate -> AMP + H+ + (R)-Pantothenate + Diphosphate | cytosol | 6.3.2.1 | BCBOFKEN_01199 | -
Pantothenate kinase | ATP + (R)-Pantothenate -> D-4'-Phosphopantothenate + ADP + H+ | cytosol | 2.7.1.33 | BCBOFKEN_05544 | -
Phosphopantothenate-cysteine ligase | D-4'-Phosphopantothenate + CTP + L-Cysteine -> N-((R)-4-Phosphopantothenoyl)-L-cysteine + CMP + H+ + Diphosphate | cytosol | 6.3.2.5 | BCBOFKEN_03062 | -
Phosphopantothenoylcysteine decarboxylase | N-((R)-4-Phosphopantothenoyl)-L-cysteine + H+ -> CO2 + Pantetheine 4'-phosphate | cytosol | 4.1.1.36 | BCBOFKEN_00515 or BCBOFKEN_03062 | -
Pantetheine-phosphate adenylyltransferase | ATP + H+ + Pantetheine 4'-phosphate -> Dephospho-CoA + Diphosphate | cytosol | 2.7.7.3 | BCBOFKEN_00454 | -
Dephospho-CoA kinase | ATP + Dephospho-CoA -> ADP + CoA + H+ | cytosol | 2.7.1.24 | BCBOFKEN_00275 or BCBOFKEN_04046 | -
L-aspartate oxidase | L-Aspartate + O2 -> Hydrogen peroxide + H+ + Iminoaspartate | cytosol | 1.4.3.16 | BCBOFKEN_04720 | -
Quinolinate synthase | Dihydroxyacetone phosphate + Iminoaspartate -> 2 H2O + Phosphate + Quinolinate | cytosol | 2.5.1.72 | BCBOFKEN_04722 | -
Nicotinate-nucleotide diphosphorylase (carboxylating) | 2 H+ + 5-Phospho-alpha-D-ribose 1-diphosphate + Quinolinate -> CO2 + Nicotinate D-ribonucleotide + Diphosphate | cytosol | 2.4.2.19 | BCBOFKEN_04721 | -
6-carboxyhexanoate-CoA ligase | ATP + CoA + Pimelate -> AMP + Pimeloyl-CoA + Diphosphate | cytosol | 6.2.1.14 | - | -
Cob I yrinate a c diamide adenosyltransferase 1 | ATP + Cob-I-yrinate-a-c-diamide + H+ <-> Adenosyl-cobyrinate-a-c-diamide + Inorganic triphosphate | cytosol | - | BCBOFKEN_01263 | -
Cob I yrinate a c diamide adenosyltransferase 2 | ATP + Cob-I-yrinate-a-c-diamide + H2O -> Adenosyl-cobyrinate-a-c-diamide + Phosphate + Diphosphate | cytosol | - | - | -
3,4-Dihydroxy-2-butanone-4-phosphate synthase | D-Ribulose 5-phosphate -> 3,4-dihydroxy-2-butanone 4-phosphate + Formate | cytosol | 4.1.99.12 | BCBOFKEN_00261 or BCBOFKEN_01734 | -
2,3-dihydroxybenzoylserine hydrolase | 2,3-dihydroxybenzoylserine + H2O -> 2,3-Dihydroxybenzoate + L-Serine | cytosol | - | - | -
2,3-dihydro-2,3-dihydroxybenzoate dehydrogenase | 2,3-Dihydro-2,3-dihydroxybenzoate + NAD+ <-> 2,3-Dihydroxybenzoate + H+ + NADH | cytosol | 1.3.1.28 | BCBOFKEN_02198 or BCBOFKEN_04886 | -
2,3-dihydroxybenzoate adenylate synthase | 2,3-Dihydroxybenzoate + ATP + H+ -> (2,3-Dihydroxybenzoyl)adenylate + Diphosphate | cytosol | 2.7.7.58 | BCBOFKEN_02196 | -
Enterochelin synthase | 3 (2,3-Dihydroxybenzoyl)adenylate + 3 L-seryl-AMP -> 6 AMP + Enterochelin + 10 H+ | cytosol | - | - | -
(L-seryl)adenylate synthase | ATP + H+ + L-Serine <-> Diphosphate + L-seryl-AMP | cytosol | - | BCBOFKEN_03588 | -
GDP diphosphokinase | ATP + GDP -> AMP + H+ + Guanosine 3',5'-bis(diphosphate) | cytosol | 2.7.6.5 | BCBOFKEN_00028 | -
Guanosine-3',5'-bis(diphosphate) 3'-diphosphatase | H2O + Guanosine 3',5'-bis(diphosphate) -> GDP + Diphosphate | cytosol | 3.1.7.2 | BCBOFKEN_00028 | -
Glutathione hydralase (periplasmic) | Reduced glutathione + H2O -> Cys Gly + L-Glutamate | periplasm | 3.4.19.13 | - | -
GTP cyclohydrolase I | GTP + H2O -> 2-Amino-4-hydroxy-6-(erythro-1,2,3-trihydroxypropyl)dihydropteridine triphosphate + Formate + H+ | cytosol | 3.5.4.16 | BCBOFKEN_01229 | -
Dihydroneopterin triphosphate pyrophosphatase | 2-Amino-4-hydroxy-6-(erythro-1,2,3-trihydroxypropyl)dihydropteridine triphosphate + H2O -> Dihydroneopterin monophosphate + H+ + Diphosphate | cytosol | 3.6.1.67 | BCBOFKEN_00753 or BCBOFKEN_01256 or BCBOFKEN_01400 or BCBOFKEN_01422 or BCBOFKEN_02852 or BCBOFKEN_04345 or BCBOFKEN_05476 | -
Dihydroneopterin monophosphate dephosphorylase | Dihydroneopterin monophosphate + H2O -> Dihydroneopterin + Phosphate | cytosol | 3.6.1.- | BCBOFKEN_00753 or BCBOFKEN_01256 or BCBOFKEN_01400 or BCBOFKEN_01422 or BCBOFKEN_03665 | -
Dihydroneopterin aldolase reversible | Dihydroneopterin <-> 6-hydroxymethyl dihydropterin + Glycolaldehyde | cytosol | 4.1.2.25 | BCBOFKEN_01723 | -
GTP diphosphokinase | ATP + GTP -> AMP + Guanosine 3'-diphosphate 5'-triphosphate + H+ | cytosol | 2.7.6.5 | BCBOFKEN_01888 or BCBOFKEN_05303 | -
Guanosine 3'-diphosphate 5'-triphosphate 3'-diphosphatase | Guanosine 3'-diphosphate 5'-triphosphate + H2O -> GTP + Diphosphate | cytosol | 3.1.7.2 | - | -
Hydroxyethylthiazole kinase | 4-Methyl-5-(2-hydroxyethyl)-thiazole + ATP -> 4-Methyl-5-(2-phosphoethyl)-thiazole + ADP + H+ | cytosol | 2.7.1.50 | BCBOFKEN_02996 or BCBOFKEN_03593 | -
Hydroxymethylpyrimidine kinase (ATP) | 4-Amino-5-hydroxymethyl-2-methylpyrimidine + ATP -> 4-Amino-2-methyl-5-phosphomethylpyrimidine + ADP + H+ | cytosol | 2.7.1.49 | BCBOFKEN_03212 or BCBOFKEN_04495 | -
Phosphomethylpyrimidine kinase | 4-Amino-2-methyl-5-phosphomethylpyrimidine + ATP -> 2-Methyl-4-amino-5-hydroxymethylpyrimidine diphosphate + ADP | cytosol | 2.7.4.7 | BCBOFKEN_02390 or BCBOFKEN_03212 or BCBOFKEN_04495 | -
2-Methyl-4-amino-5-hydroxymethylpyrimidine diphosphatase | 2-Methyl-4-amino-5-hydroxymethylpyrimidine diphosphate + H2O -> 4-Amino-2-methyl-5-phosphomethylpyrimidine + H+ + Phosphate | cytosol | - | BCBOFKEN_00311 or BCBOFKEN_00776 or BCBOFKEN_02899 | -
Isochorismate synthase | Chorismate <-> Isochorismate | cytosol | 5.4.4.2 | BCBOFKEN_02197 or BCBOFKEN_05738 | -
Isochorismatase | H2O + Isochorismate -> 2,3-Dihydro-2,3-dihydroxybenzoate + Pyruvate | cytosol | 3.3.2.1 | BCBOFKEN_02195 or BCBOFKEN_03092 or BCBOFKEN_05929 | -
2-succinyl-5-enolpyruvyl-6-hydroxy-3-cyclohexene-1-carboxylate synthase | 2-Oxoglutarate + H+ + Isochorismate -> 2-succinyl-5-enolpyruvyl-6-hydroxy-3-cyclohexene-1-carboxylate + CO2 | cytosol | 2.2.1.9 | - | -
2-succinyl-6-hydroxy-2,4-cyclohexadiene 1-carboxylate synthase | 2-succinyl-5-enolpyruvyl-6-hydroxy-3-cyclohexene-1-carboxylate -> 2-Succinyl-6-hydroxy-2,4-cyclohexadiene-1-carboxylate + Pyruvate | cytosol | 4.2.99.20 | BCBOFKEN_01040 or BCBOFKEN_05736 | -
O-succinylbenzoate-CoA synthase | 2-Succinyl-6-hydroxy-2,4-cyclohexadiene-1-carboxylate -> H2O + O-Succinylbenzoate | cytosol | 4.2.1.113 | BCBOFKEN_05733 | -
O-succinylbenzoate-CoA ligase | ATP + CoA + O-Succinylbenzoate -> AMP + Diphosphate + O-Succinylbenzoyl-CoA | cytosol | 6.2.1.26 | BCBOFKEN_00829 or BCBOFKEN_05734 | -
1,4-dihydroxy-2-napthoyl-CoA synthase | H+ + O-Succinylbenzoyl-CoA -> 1,4-dihydroxy-2-napthoyl-CoA + H2O | cytosol | - | BCBOFKEN_05735 | -
1,4-dihydroxy-2-napthoyl-CoA thioesterase | 1,4-dihydroxy-2-napthoyl-CoA + H2O -> CoA + 1,4-Dihydroxy-2-naphthoate + H+ | cytosol | - | BCBOFKEN_02389 or BCBOFKEN_04282 | -
Naphthoate synthase | O-Succinylbenzoyl-CoA -> CoA + 1,4-Dihydroxy-2-naphthoate | cytosol | 4.1.3.36 | BCBOFKEN_05735 | -
Lipoyl-adenylate protein ligase | Lipoyl-AMP -> AMP + Lipoate (protein bound) | cytosol | - | BCBOFKEN_03744 | -
L threonine kinase | ATP + L-Threonine -> ADP + H+ + L-Threonine O-3-phosphate | cytosol | 2.7.1.177 | BCBOFKEN_00522 or BCBOFKEN_02240 | -
3-methyl-2-oxobutanoate hydroxymethyltransferase | 3-Methyl-2-oxobutanoate + H2O + 5,10-Methylenetetrahydrofolate -> 2-Dehydropantoate + 5,6,7,8-Tetrahydrofolate | cytosol | 2.1.2.11 | BCBOFKEN_01200 | -
2-dehydropantoate 2-reductase | 2-Dehydropantoate + H+ + NADPH -> NADP+ + (R)-Pantoate | cytosol | 1.1.1.169 | BCBOFKEN_00463 or BCBOFKEN_00926 or BCBOFKEN_00949 or BCBOFKEN_05713 | -
NAD diphosphatase | H2O + NAD+ -> AMP + 2 H+ + NMN | cytosol | 3.6.1.22, 3.6.1.9 | BCBOFKEN_02825 or BCBOFKEN_03479 or BCBOFKEN_03573 | -
Nicotinamide-nucleotide adenylyltransferase | ATP + H+ + NMN -> NAD+ + Diphosphate | cytosol | 2.7.7.1, 2.7.7.18 | BCBOFKEN_00009 or BCBOFKEN_00040 or BCBOFKEN_01422 | -
Nicotinamide-nucleotide amidase | H2O + NMN -> Ammonium + Nicotinate D-ribonucleotide | cytosol | 3.5.1.42 | BCBOFKEN_00658 | -
NMN nucleosidase | H2O + NMN -> H+ + Nicotinamide + Alpha-D-Ribose 5-phosphate | cytosol | 3.2.2.14 | BCBOFKEN_02572 | -
Nicotinamidase | H2O + Nicotinamide -> Nicotinate + Ammonium | cytosol | 3.5.1.19 | BCBOFKEN_02286 or BCBOFKEN_04119 or BCBOFKEN_05929 | -
Nicotinic acid mononucleotide pyrophosphorylase | ATP + H2O + Nicotinate + 5-Phospho-alpha-D-ribose 1-diphosphate -> ADP + Nicotinate D-ribonucleotide + Phosphate + Diphosphate | cytosol | 6.3.4.21 | BCBOFKEN_03929 | -
NAD kinase | ATP + NAD+ -> ADP + H+ + NADP+ | cytosol | 2.7.1.23 | BCBOFKEN_03986 or BCBOFKEN_05593 | -
NAD nucleosidase | H2O + NAD+ -> ADPribose + H+ + Nicotinamide | cytosol | 3.2.2.5, 3.2.2.6, 3.5.1.- | - | -
NAD synthase (nh3) | ATP + Deamino-NAD+ + Ammonium -> AMP + H+ + NAD+ + Diphosphate | cytosol | 6.3.1.5, 6.3.5.1 | BCBOFKEN_00814 | -
Pyridoxal 5-phosphate phosphatase | H2O + Pyridoxal 5'-phosphate -> Phosphate + Pyridoxal | cytosol | 3.1.3.74 | BCBOFKEN_00036 or BCBOFKEN_00404 or BCBOFKEN_02762 | -
Ribosylnicotinamide kinase | ATP + N Ribosylnicotinamide -> ADP + H+ + NMN | cytosol | 2.7.1.22 | BCBOFKEN_00009 or BCBOFKEN_01566 | -
Tyrosine lyase | S-Adenosyl-L-methionine + NADPH + L-Tyrosine -> P-Cresol + 5'-Deoxyadenosine + Dehydroglycine + H+ + L-Methionine + NADP+ | cytosol | 4.1.99.19 | BCBOFKEN_04497 | -
Pyridoxine 5-phosphate phosphatase | H2O + Pyridoxine 5'-phosphate -> Phosphate + Pyridoxine | cytosol | 3.1.3.74 | BCBOFKEN_02762 | -
Pyridoxine kinase | ATP + Pyridoxine -> ADP + H+ + Pyridoxine 5'-phosphate | cytosol | 2.7.1.35 | - | -

Genes: BCBOFKEN_00311, BCBOFKEN_00776, BCBOFKEN_02899, BCBOFKEN_05327, BCBOFKEN_05539, BCBOFKEN_05253, BCBOFKEN_05540, BCBOFKEN_05541, BCBOFKEN_00253, BCBOFKEN_01124, BCBOFKEN_03034, BCBOFKEN_04304, BCBOFKEN_05648, BCBOFKEN_00263, BCBOFKEN_01198, BCBOFKEN_02040, BCBOFKEN_04560, BCBOFKEN_04720, BCBOFKEN_00062, BCBOFKEN_05567, BCBOFKEN_01263, BCBOFKEN_00055, BCBOFKEN_04810, BCBOFKEN_05456, BCBOFKEN_00261, BCBOFKEN_01734, BCBOFKEN_00254, BCBOFKEN_02198, BCBOFKEN_04886, BCBOFKEN_02196, BCBOFKEN_00653, BCBOFKEN_02306, BCBOFKEN_03372, BCBOFKEN_04692, BCBOFKEN_05735, BCBOFKEN_02389, BCBOFKEN_04282, BCBOFKEN_01723, BCBOFKEN_05538, BCBOFKEN_00193, BCBOFKEN_00082, BCBOFKEN_01242, BCBOFKEN_00753, BCBOFKEN_01256, BCBOFKEN_01400, BCBOFKEN_01422, BCBOFKEN_03665, BCBOFKEN_02852, BCBOFKEN_04345, BCBOFKEN_05476, BCBOFKEN_00275, BCBOFKEN_04046, BCBOFKEN_00463, BCBOFKEN_00926, BCBOFKEN_00949, BCBOFKEN_05713, BCBOFKEN_00564, BCBOFKEN_01693, BCBOFKEN_00194, BCBOFKEN_00576, BCBOFKEN_02269, BCBOFKEN_02623, BCBOFKEN_03498, BCBOFKEN_04687, BCBOFKEN_00028, BCBOFKEN_04682, BCBOFKEN_05351, BCBOFKEN_01229, BCBOFKEN_01888, BCBOFKEN_05303, BCBOFKEN_02996, BCBOFKEN_03593, BCBOFKEN_04684, BCBOFKEN_03212, BCBOFKEN_04495, BCBOFKEN_02197, BCBOFKEN_05738, BCBOFKEN_02195, BCBOFKEN_03092, BCBOFKEN_05929, BCBOFKEN_01241, BCBOFKEN_03744, BCBOFKEN_00522, BCBOFKEN_02240, BCBOFKEN_00091, BCBOFKEN_05350, BCBOFKEN_05349, BCBOFKEN_01200, BCBOFKEN_02825, BCBOFKEN_03479, BCBOFKEN_03573, BCBOFKEN_03986, BCBOFKEN_05593, BCBOFKEN_00814, BCBOFKEN_03929, BCBOFKEN_00009, BCBOFKEN_00040, BCBOFKEN_00658, BCBOFKEN_02572, BCBOFKEN_02286, BCBOFKEN_04119, BCBOFKEN_04721, BCBOFKEN_01199, BCBOFKEN_02762, BCBOFKEN_00260, BCBOFKEN_02390, BCBOFKEN_05544, BCBOFKEN_04686, BCBOFKEN_00515, BCBOFKEN_03062, BCBOFKEN_03129, BCBOFKEN_03760, BCBOFKEN_00454, BCBOFKEN_00036, BCBOFKEN_00404, BCBOFKEN_04722, BCBOFKEN_00262, BCBOFKEN_01566, BCBOFKEN_03588, BCBOFKEN_01040, BCBOFKEN_05736, BCBOFKEN_00829, BCBOFKEN_05734, BCBOFKEN_05733, BCBOFKEN_04173, BCBOFKEN_04498, BCBOFKEN_04719, BCBOFKEN_03592, BCBOFKEN_04500, BCBOFKEN_04497, BCBOFKEN_04685, BCBOFKEN_03762

Subsystem: Cofactor and Prosthetic Group Biosynthesis